Path2Models BMID000000141557: Reactions with no subsystem (part 2 of 4)
Organism: Coraliomargarita akajimensis (strain DSM 45221 / IAM 15411 / JCM 23193 / KCTC 12865)
598 reactions and 451 genes.

146. MNXR19524_i, EC 2.4.2.37
   ADP-D-ribosyl-(dinitrogen reductase) + nicotinamide ⇌ a dinitrogen reductase + NAD(+)  (intracellular)
   Genes: MetaCyc_GI4D_2898_MONOMER

147. MNXR20704_i, EC 1.2.1.3
   H2O + octanal + NAD(+) ⇌ 2 H(+) + NADH(2-) + octanoate  (intracellular)
   Genes: MetaCyc_GI4D_222_MONOMER or MetaCyc_GI4D_447_MONOMER

148. (S)-3-methyl-2-oxopentanoate:NAD+ 2-oxidoreductase (CoA-methylbutanoylating) (MNXR32040_i), EC 1.2.1.-, 1.2.1.25
   CoA + (S)-3-methyl-2-oxovalerate + NAD(+) ⇌ NADH(2-) + CO(2) + 2-methylbutanoyl-CoA  (intracellular)
   Genes: MetaCyc_GI4D_2215_MONOMER

149. MNXR37192_i, EC 2.3.1.168
   2-methylbutanoyl-CoA + an [apo BCAA dehydrogenase E2 protein] N6-dihydrolipoyl-L-lysine ⇌ [lipoamide acyltransferase] N6-S-[2-methylbutanoyl]dihydrolipoyl-L-lysine + CoA  (intracellular)

150. MNXR20554_i, EC 1.2.4.4
   (S)-3-methyl-2-oxovalerate + an [apo BCAA dehydrogenase E2 protein] N6-lipoyl-L-lysine ⇌ [lipoamide acyltransferase] N6-S-[2-methylbutanoyl]dihydrolipoyl-L-lysine + CO(2)  (intracellular)

151. MNXR3069_i, EC 1.1.1.42
   D-threo-isocitrate(3-) + NADP(+) ⇌ CO(2) + 2-oxoglutarate + NADPH  (intracellular)
   Genes: MetaCyc_GI4D_2571_MONOMER

152. MNXR61480_i, EC 1.2.7.3
   CO(2) + 2 reduced ferredoxin + succinyl-CoA ⇌ CoA + 2 oxidized ferredoxin + 2-oxoglutarate  (intracellular)

153. MNXR19607_i, EC 1.2.4.2
   2 H(+) + a [2-oxoglutarate dehydrogenase E2 protein] N6-lipoyl-L-lysine + 2-oxoglutarate ⇌ a [2-oxoglutarate dehydrogenase E2 protein] N6-S-succinyldihydrolipoyl-L-lysine + CO(2)  (intracellular)
   Genes: MetaCyc_GI4D_860_MONOMER or MetaCyc_GI4D_1100_MONOMER

154. MNXR63852_i, EC 2.3.1.61
   H(+) + a [2-oxoglutarate dehydrogenase E2 protein] N6-dihydrolipoyl-L-lysine + succinyl-CoA ⇌ CoA + a [2-oxoglutarate dehydrogenase E2 protein] N6-S-succinyldihydrolipoyl-L-lysine  (intracellular)
   Genes: MetaCyc_GI4D_1100_MONOMER

155. R09094 (MNXR55423_i)
   H(+) + formate ⇌ CO(2) + H2  (intracellular)
   Genes: MetaCyc_GI4D_349_MONOMER

156. MNXR24112_i, EC 1.2.4.1
   H(+) + pyruvate + a [pyruvate dehydrogenase E2 protein] N6-lipoyl-L-lysine ⇌ CO(2) + a [pyruvate dehydrogenase E2 protein] N6-S-acetyldihydrolipoyl-L-lysine  (intracellular)
   Genes: MetaCyc_GI4D_2216_MONOMER

157. MNXR62612_i
   Thiamine diphosphate + a [pyruvate dehydrogenase E2 protein] N6-S-acetyldihydrolipoyl-L-lysine ⇌ a [pyruvate dehydrogenase E2 protein] N6-lipoyl-L-lysine + 2-Hydroxyethyl-ThPP  (intracellular)
   Genes: MetaCyc_GI4D_2216_MONOMER

158. MNXR24110_i, EC 1.8.1.4
   H(+) + NADH(2-) + a [pyruvate dehydrogenase E2 protein] N6-lipoyl-L-lysine ⇌ a [pyruvate dehydrogenase E2 protein] N6-dihydrolipoyl-L-lysine + NAD(+)  (intracellular)

159. MNXR24111_i, EC 2.3.1.12
   CoA + a [pyruvate dehydrogenase E2 protein] N6-S-acetyldihydrolipoyl-L-lysine ⇌ a [pyruvate dehydrogenase E2 protein] N6-dihydrolipoyl-L-lysine + acetyl-CoA(4-)  (intracellular)

160. MNXR63875_i, EC 6.4.1.2
   a biotinylated [BCCP dimer] + malonyl-CoA ⇌ a carboxylated-biotinylated [BCCP dimer] + acetyl-CoA(4-)  (intracellular)
   Genes: MetaCyc_GI4D_1469_MONOMER

161. MNXR63950_i, EC 2.3.1.16, 2.3.1.n11
   CoA + 3-oxo-5,6-dehydrosuberyl-CoA ⇌ acetyl-CoA(4-) + 2,3-dehydroadipyl-CoA  (intracellular)

162. MNXR63951_i, EC 4.2.1.17
   H2O + 2,3-dehydroadipyl-CoA ⇌ 3-hydroxyadipyl-CoA  (intracellular)
   Genes: MetaCyc_GI4D_221_MONOMER

163. MNXR55229_i
   3 H(+) + acetyl-CoA(4-) + 3-hydroxyadipyl-CoA ⇌ CoA + 2-[(1R,6S)-1,6-dihydroxycyclohexa-2,4-dien-1-yl]acetyl-coA + 2 H2O  (intracellular)
   Genes: MetaCyc_GI4D_221_MONOMER

164. MNXR63213_i, EC 2.3.1.174
   CoA + 3-oxoadipyl-CoA(5-) ⇌ acetyl-CoA(4-) + succinyl-CoA  (intracellular)

165. MNXR64155_i, EC 2.8.3.5
   acetoacetate + succinyl-CoA ⇌ succinate(2-) + acetoacetyl-CoA  (intracellular)

166. MNXR61623_i, EC 2.8.3.9
   acetoacetate + butanoyl-CoA ⇌ butyrate + acetoacetyl-CoA  (intracellular)

167. R02508 (MNXR15065_i), EC 2.5.1.48
   H(+) + succinate(2-) + cystathionine ⇌ L-cysteine zwitterion + O-succinyl-L-homoserinate(1-)  (intracellular)
   Genes: Caka_1801

168. MNXR24160_i, EC 2.8.1.7
   L-cysteine zwitterion + an L-cysteine desulfurase ⇌ L-alanine zwitterion + an [L-cysteine desulfurase]-S-sulfanyl-L-cysteine  (intracellular)

169. MNXR22178_i, EC 2.8.1.11
   a carboxy-adenylated small subunit of molybdopterin synthase + an [L-cysteine desulfurase]-S-sulfanyl-L-cysteine ⇌ a thiocarboxylated small subunit of molybdopterin synthase + AMP + an L-cysteine desulfurase  (intracellular)

170. MNXR63500_i, EC 2.8.1.12
   2 a small subunit of molybdopterin synthase + molybdopterin(3-) ⇌ 2 a thiocarboxylated small subunit of molybdopterin synthase + precursor Z + H2O  (intracellular)
   Genes: MetaCyc_GI4D_866_MONOMER

171. MNXR9544_i, EC 4.1.99.18
   diphosphate(3-) + precursor Z ⇌ GTP  (intracellular)
   Genes: MetaCyc_GI4D_338_MONOMER

172. MNXR55084_i, EC 1.4.3.-, 1.4.3.16
   H(+) + succinate(2-) + Iminoaspartate ⇌ L-aspartate(1-) + fumarate(2-)  (intracellular)
   Genes: MetaCyc_GI4D_2275_MONOMER

173. MNXR20784_i, EC 6.3.4.5
   H(+) + canavaninosuccinate + diphosphate(3-) + AMP ⇌ O-ureidohomoserine + ATP + L-aspartate(1-)  (intracellular)
   Genes: MetaCyc_GI4D_2455_MONOMER

174. MNXR23556_i, EC 2.1.3.-
   carbamoyl phosphate(2-) + L-canaline ⇌ O-ureidohomoserine + phosphate  (intracellular)
   Genes: MetaCyc_GI4D_160_MONOMER

175. MNXR52112_i, EC 1.3.5.4
   succinate(2-) + a menaquinone ⇌ a menaquinol + fumarate(2-)  (intracellular)
   Genes: MetaCyc_GI4D_1944_MONOMER

176. MNXR52452_i, EC 1.1.5.4
   a menaquinol + oxaloacetate ⇌ a menaquinone + (S)-malate  (intracellular)
   Genes: MetaCyc_GI4D_2859_MONOMER

177. MNXR63934_i, EC 1.3.5.3
   protoporphyrinogen(2-) + 3 a menaquinone ⇌ 3 a menaquinol + Protoporphyrin  (intracellular)

178. MNXR52032_i, EC 1.8.5.3
   H2O + dimethyl sulfide + a menaquinone ⇌ a menaquinol + dimethyl sulfoxide  (intracellular)
   Genes: MetaCyc_GI4D_348_MONOMER

179. MNXR23982_i
   H2O + dimethyl sulfide + NAD(+) ⇌ H(+) + NADH(2-) + dimethyl sulfoxide  (intracellular)
   Genes: MetaCyc_GI4D_348_MONOMER

180. MNXR61443_i, EC 1.1.1.178
   H(+) + NADH(2-) + 2-methylacetoacetyl-CoA(4-) ⇌ 2-methyl-3-hydroxybutyryl-CoA + NAD(+)  (intracellular)
   Genes: MetaCyc_GI4D_1343_MONOMER

181. MNXR64201_i, EC 4.2.1.17
   H2O + 2-methylbut-2-enoyl-CoA ⇌ 2-methyl-3-hydroxybutyryl-CoA  (intracellular)
   Genes: MetaCyc_GI4D_221_MONOMER

182. MNXR37188_i, EC 1.1.1.57
   H(+) + NADH(2-) + keto-D-fructuronate ⇌ D-mannonate + NAD(+)  (intracellular)
   Genes: MetaCyc_GI4D_721_MONOMER

183. MNXR11285_i, EC 1.1.1.145
   H(+) + NADH(2-) + 17alpha-hydroxypregn-5-ene-3,20-dione ⇌ 17alpha-hydroxypregnenolone + NAD(+)  (intracellular)
   Genes: MetaCyc_GI4D_2523_MONOMER

184. MNXR19173_i, EC 1.1.1.145
   H(+) + NADH(2-) + a 3-oxo-δ5-steroid ⇌ a 3β-hydroxy-δ5-steroid + NAD(+)  (intracellular)
   Genes: MetaCyc_GI4D_2523_MONOMER

185. MNXR24684_i, EC 1.1.1.145
   H(+) + NADH(2-) + pregn-5-ene-3,20-dione ⇌ pregnenolone + NAD(+)  (intracellular)
   Genes: MetaCyc_GI4D_2523_MONOMER

186. MNXR22367_i, EC 1.1.1.145
   H(+) + NADH(2-) + 3-oxo-24-ethyl-cholest-5-ene ⇌ sitosterol + NAD(+)  (intracellular)
   Genes: MetaCyc_GI4D_2523_MONOMER

187. MNXR22309_i, EC 1.1.1.145
   H(+) + NADH(2-) + cholest-5-en-3-one ⇌ cholesterol + NAD(+)  (intracellular)
   Genes: MetaCyc_GI4D_2523_MONOMER

188. MNXR61938_i, EC 6.5.1.2
   DNA + NAD(+) + (deoxynucleotides)(m) ⇌ AMP + beta-nicotinamide D-ribonucleotide + (deoxynucleotides)(m)  (intracellular)
   Genes: MetaCyc_GI4D_3104_MONOMER or MetaCyc_GI4D_1160_MONOMER

189. MNXR61937_i, EC 6.5.1.1
   diphosphate(3-) + AMP + deoxyribonucleotide ⇌ deoxyribonucleotide + ATP + (deoxynucleotides)(m)  (intracellular)
   Genes: MetaCyc_GI4D_3104_MONOMER

190. MNXR4977_i, EC 1.1.1.58
   H(+) + NADH(2-) + D-tagaturonate ⇌ D-altronate + NAD(+)  (intracellular)
   Genes: MetaCyc_GI4D_721_MONOMER

191. MNXR21503_i
   H(+) + NADH(2-) + 3-dehydrocholate ⇌ isocholate + NAD(+)  (intracellular)
   Genes: MetaCyc_GI4D_2523_MONOMER

192. MNXR23378_i, EC 1.8.1.4
   H(+) + NADH(2-) + a [glycine-cleavage complex H protein] N6-lipoyl-L-lysine ⇌ a [glycine-cleavage complex H protein] N6-dihydrolipoyl-L-lysine + NAD(+)  (intracellular)
   Genes: MetaCyc_GI4D_1102_MONOMER or MetaCyc_GI4D_2498_MONOMER

193. MNXR20390_i, EC 2.1.2.10
   a [glycine-cleavage complex H protein] N6-aminomethyldihydrolipoyl-L-lysine + (6S)-5,6,7,8-tetrahydrofolate ⇌ a [glycine-cleavage complex H protein] N6-dihydrolipoyl-L-lysine + NH4(+) + (6R)-5,10-methylenetetrahydrofolate  (intracellular)
   Genes: MetaCyc_GI4D_1884_MONOMER

194. R09093 (MNXR18591_i)
   (6R)-5,10-methylenetetrahydrofolate + H2O ⇌ formaldehyde + (6S)-5,6,7,8-tetrahydrofolate  (intracellular)

195. methanol:hydrogen-peroxide oxidoreductase (MNXR4427_i), EC 1.11.1.21, 1.11.1.6, 1.11.1.7
   2 H2O + formaldehyde ⇌ methanol + hydrogen peroxide  (intracellular)
   Genes: Caka_0030

196. MNXR24757_i, EC 1.5.8.3
   H2O + an oxidized electron-transfer flavoprotein + sarcosine ⇌ a reduced electron-transfer flavoprotein + glycine + formaldehyde  (intracellular)

197. MNXR20180_i, EC 1.3.8.1
   crotonoyl-CoA(4-) + a reduced electron-transfer flavoprotein ⇌ an oxidized electron-transfer flavoprotein + butanoyl-CoA  (intracellular)

198. MNXR36760_i, EC 1.3.8.5
   an oxidized electron-transfer flavoprotein + 2-methylbutanoyl-CoA ⇌ a reduced electron-transfer flavoprotein + 2-methylbut-2-enoyl-CoA  (intracellular)

199. MNXR20389_i, EC 1.4.4.2
   glycine + a [glycine-cleavage complex H protein] N6-lipoyl-L-lysine ⇌ a [glycine-cleavage complex H protein] N6-aminomethyldihydrolipoyl-L-lysine + CO(2)  (intracellular)
   Genes: MetaCyc_GI4D_1883_MONOMER

200. MNXR11510_i, EC 6.3.4.6
   2 H(+) + urea-1-carboxylate + ADP + phosphate ⇌ urea + CO(2) + H2O + ATP  (intracellular)
   Genes: MetaCyc_GI4D_2109_MONOMER

201. 4-(phosphonooxy)threonine:NAD oxidoreductase (MNXR16307_i), EC 1.1.1.262
   NADH(2-) + 3-ammonio-2-oxopropyl phosphate(1-) + CO(2) ⇌ 4-(phosphonooxy)-L-threonine + NAD(+)  (intracellular)
   Genes: MetaCyc_GI4D_871_MONOMER

202. MNXR61473_i, EC 1.8.1.4
   H(+) + NADH(2-) + a [lipoyl-carrier protein] N6-lipoyl-L-lysine ⇌ a [lipoyl-carrier protein] N6-dihydrolipoyl-L-lysine + NAD(+)  (intracellular)
   Genes: MetaCyc_GI4D_1102_MONOMER or MetaCyc_GI4D_2498_MONOMER

203. MNXR22917_i, EC 1.8.1.4
   H(+) + NADH(2-) + a [2-oxoglutarate dehydrogenase E2 protein] N6-lipoyl-L-lysine ⇌ a [2-oxoglutarate dehydrogenase E2 protein] N6-dihydrolipoyl-L-lysine + NAD(+)  (intracellular)
   Genes: MetaCyc_GI4D_1100_MONOMER

204. MNXR22918_i, EC 1.8.1.4
   H(+) + NADH(2-) + an [apo BCAA dehydrogenase E2 protein] N6-lipoyl-L-lysine ⇌ an [apo BCAA dehydrogenase E2 protein] N6-dihydrolipoyl-L-lysine + NAD(+)  (intracellular)

205. Dihydrolipoamide:NAD+ oxidoreductase (MNXR55548_i), EC 1.8.1.4
   H(+) + NADH(2-) + lipoamide ⇌ (R)-dihydrolipoamide + NAD(+)  (intracellular)
   Genes: MetaCyc_GI4D_1102_MONOMER or MetaCyc_GI4D_2498_MONOMER

206. MNXR21502_i, EC 1.1.1.-
   H(+) + NADH(2-) + 3-dehydrocholate ⇌ cholate + NAD(+)  (intracellular)

207. 3alpha,7alpha,12alpha-trihydroxy-5beta-cholanate:NADP+ 12-oxidoreductase (MNXR7088_i), EC 1.1.1.176
   H(+) + 3alpha,7alpha-dihydroxy-12-oxo-5beta-cholanate + NADPH ⇌ cholate + NADP(+)  (intracellular)

208. 3alpha,7alpha,12alpha-Trihydroxy-5beta-cholanate:NAD+ 7-oxidoreductase (MNXR6858_i), EC 1.1.1.159
   H(+) + NADH(2-) + 3alpha,12alpha-dihydroxy-7-oxo-5beta-cholanate ⇌ cholate + NAD(+)  (intracellular)
   Genes: MetaCyc_GI4D_226_MONOMER

209. RXN-13872
   NAD(+) ⇌ cyclic ADP-ribose: C15H20N5O13P2 + nicotinamide  (intracellular)

210. RXN-13873
   cyclic ADP-ribose: C15H20N5O13P2 + H2O ⇌ ADP-D-ribose + H(+)  (intracellular)

211. MNXR23934_i, EC 1.3.1.9
   H(+) + NADH(2-) + a trans-octadec-2-enoyl-[acp] ⇌ a stearoyl-[acp] + NAD(+)  (intracellular)

212. RXN3O-5293
   a stearoyl-[acp] + NADP(+) ⇌ a trans-octadec-2-enoyl-[acp] + NADPH + H(+)  (intracellular)

213. MNXR23933_i, EC 4.2.1.59
   a trans-octadec-2-enoyl-[acp] + H2O ⇌ a (R)-3-hydroxystearoyl-[acp]  (intracellular)

214. MNXR23932_i, EC 1.1.1.100
   H(+) + a 3-oxo-stearoyl-[acp] + NADPH ⇌ a (R)-3-hydroxystearoyl-[acp] + NADP(+)  (intracellular)

215. MNXR23882_i, EC 1.1.1.100
   H(+) + NADPH + a 3-oxo-palmitoyl-[acp] ⇌ an (R)-3-hydroxypalmitoyl-[acp] + NADP(+)  (intracellular)
   Genes: MetaCyc_GI4D_1343_MONOMER or MetaCyc_GI4D_2791_MONOMER

216. MNXR20008_i, EC 4.2.1.59
   H2O + a trans hexadecenoyl-[acp] ⇌ an (R)-3-hydroxypalmitoyl-[acp]  (intracellular)
   Genes: MetaCyc_GI4D_2791_MONOMER

217. MNXR23866_i, EC 1.3.1.39
   H(+) + NADPH + a trans hex-2-enoyl-[acp] ⇌ NADP(+) + a hexanoyl-[acp]  (intracellular)
   Genes: MetaCyc_GI4D_2791_MONOMER

218. MNXR23949_i, EC 1.3.1.9
   H(+) + NADH(2-) + a trans hex-2-enoyl-[acp] ⇌ a hexanoyl-[acp] + NAD(+)  (intracellular)

219. MNXR61625_i
   CoA + 2-oxoglutarate + NAD(+) ⇌ NADH(2-) + CO(2) + succinyl-CoA  (intracellular)
   Genes: MetaCyc_GI4D_1100_MONOMER

220. MNXR62033_i, EC 5.4.99.2
   (R)-methylmalonyl-CoA ⇌ succinyl-CoA  (intracellular)
   Genes: MetaCyc_GI4D_808_MONOMER or MetaCyc_GI4D_809_MONOMER

221. MNXR64187_i, EC 6.2.1.5
   ADP + phosphate + succinyl-CoA ⇌ CoA + succinate(2-) + ATP  (intracellular)
   Genes: MetaCyc_GI4D_740_MONOMER or MetaCyc_GI4D_739_MONOMER

222. MNXR64188_i, EC 6.2.1.4
   H(+) + CoA + succinate(2-) + GTP ⇌ GDP(2-) + phosphate + succinyl-CoA  (intracellular)
   Genes: MetaCyc_GI4D_740_MONOMER

223. MNXR63988_i, EC 1.17.4.-
   H2O + dGDP + an oxidized NrdH glutaredoxin-like protein ⇌ GDP(2-) + a reduced NrdH glutaredoxin-like protein  (intracellular)

224. MNXR62119_i, EC 1.17.4.-
   CDP + an oxidized NrdH glutaredoxin-like protein ⇌ H2O + dCDP + a reduced NrdH glutaredoxin-like protein  (intracellular)

225. MNXR63986_i, EC 1.17.4.-
   UDP + a reduced NrdH glutaredoxin-like protein ⇌ H2O + dUDP + an oxidized NrdH glutaredoxin-like protein  (intracellular)

226. MNXR63987_i, EC 1.17.4.-
   H2O + dADP + an oxidized NrdH glutaredoxin-like protein ⇌ ADP + a reduced NrdH glutaredoxin-like protein  (intracellular)

227. MNXR56643_i, EC 2.4.1.214
   H(+) + GDP-beta-L-fucose(2-) + N(4)-{N-acetyl-beta-D-glucosaminyl-(1->2)-alpha-D-mannosyl-(1->3)-[N-acetyl-beta-D-glucosaminyl-(1->2)-alpha-D-mannosyl-(1->6)]-beta-D-mannosyl-(1->4)-N-acetyl-beta-D-glucosaminyl-(1->4)-N-acetyl-beta-D-glucosaminyl}-L-asparagine ⇌ H(+) + GDP(2-) + N(4)-\{N-acetyl-beta-D-glucosaminyl-(1->2)-alpha-D-mannosyl-(1->3)-[N-acetyl-beta-D-glucosaminyl-(1->2)-alpha-D-mannosyl-(1->6)]-beta-D-mannosyl-(1->4)-N-acetyl-beta-D-glucosaminyl-(1->4)-[alpha-L-fucosyl-(1->3)]-N-acetyl-beta-D-glucosaminyl\}-L-asparagine zwitterion  (intracellular)
   Genes: MetaCyc_GI4D_2594_MONOMER

228. Itaconate:CoA ligase (GDP-forming) (MNXR55661_i), EC 6.2.1.4
   H(+) + CoA + itaconate(2-) + GTP ⇌ itaconyl-CoA(5-) + GDP(2-) + phosphate  (intracellular)
   Genes: MetaCyc_GI4D_740_MONOMER

229. MNXR62231_i
   2-Hydroxymuconate semialdehyde + CO(2) ⇌ H(+) + H(+) + 2-hydroxy-5-carboxymuconate-6-semialdehyde  (intracellular)

230. MNXR21085_i
   H(+) + 2-hydroxy-5-carboxymuconate-6-semialdehyde ⇌ 3,4-dihydroxybenzoate + dioxygen  (intracellular)

231. MNXR62694_i, EC 1.1.1.-
   H(+) + NADH(2-) + dioxygen + 3-oxocholest-4-en-26-ol ⇌ 3-oxocholest-4-en-26-al + 2 H2O + NAD(+)  (intracellular)
   Genes: MetaCyc_GI4D_901_MONOMER

232. MNXR62693_i, EC 1.2.1.-
   4 H(+) + NADH(2-) + 3-oxocholest-4-en-26-oate ⇌ 3-oxocholest-4-en-26-al + H2O + NAD(+)  (intracellular)
   Genes: MetaCyc_GI4D_901_MONOMER

233. MNXR22324_i, EC 1.1.1.35
   H(+) + NADH(2-) + 3,22-dioxochol-4-en-24-oyl-CoA ⇌ NAD(+) + 22-hydroxy-3-oxochol-4-en-24-oyl-CoA  (intracellular)

234. MNXR22323_i, EC 4.2.1.-
   3-oxochol-4,22-dien-24-oyl-CoA + H2O ⇌ 22-hydroxy-3-oxochol-4-en-24-oyl-CoA  (intracellular)

235. MNXR22320_i, EC 1.1.1.35
   H(+) + NADH(2-) + 3,24-dioxocholest-4-en-26-oyl-CoA ⇌ NAD(+) + 24-hydroxy-3-oxocholest-4-en-26-oyl-CoA  (intracellular)

236. MNXR22319_i, EC 4.2.1.-
   H2O + 3-oxocholest-4,24-dien-26-oyl-CoA ⇌ 24-hydroxy-3-oxocholest-4-en-26-oyl-CoA  (intracellular)

237. MNXR22345_i, EC 1.1.1.35
   H(+) + NADH(2-) + 3-[(3aS,4S,5R,7aS)-5-hydroxy-7a-methyl-1-oxo-octahydro-1H-inden-4-yl]-3-oxopropanoyl-CoA ⇌ NAD(+) + 3-[(3aS,4S,5R,7aS)-5-hydroxy-7a-methyl-1-oxo-octahydro-1H-inden-4-yl]-3-hydroxypropanoyl-CoA  (intracellular)

238. MNXR22344_i, EC 4.2.1.-
   H2O + (2E)-3-[(3aS,4S,5R,7aS)-5-hydroxy-7a-methyl-1-oxo-octahydro-1H-inden-4-yl]prop-2-enoyl-CoA ⇌ 3-[(3aS,4S,5R,7aS)-5-hydroxy-7a-methyl-1-oxo-octahydro-1H-inden-4-yl]-3-hydroxypropanoyl-CoA  (intracellular)

239. MNXR62675_i, EC 1.2.1.-
   H(+) + NADH(2-) + propanoyl-CoA ⇌ CoA + NAD(+) + propanal  (intracellular)

240. MNXR23954_i, EC 1.3.1.9
   H(+) + NADH(2-) + a trans hexadecenoyl-[acp] ⇌ a palmitoyl-[acp] + NAD(+)  (intracellular)

241. MNXR23883_i, EC 1.3.1.39
   H(+) + NADPH + a trans hexadecenoyl-[acp] ⇌ a palmitoyl-[acp] + NADP(+)  (intracellular)

242. MNXR37887_i, EC 3.1.2.14
   H2O + a palmitoyl-[acp] ⇌ H(+) + palmitate + holo-[acyl-carrier protein]  (intracellular)

243. MNXR37201_i, EC 2.3.1.-
   holo-[acyl-carrier protein] + Kdo2-lipid A(6-) ⇌ (KDO)2-(lauroyl)-lipid IVA + a myristoyl-[acp]  (intracellular)
   Genes: MetaCyc_GI4D_2584_MONOMER

244. MNXR23880_i, EC 1.3.1.39
   H(+) + NADPH + a trans tetradec-2-enoyl-[acp] ⇌ NADP(+) + a myristoyl-[acp]  (intracellular)

245. MNXR37202_i, EC 2.3.1.-
   (KDO)2-(palmitoleoyl-myristoyl)-lipid A + holo-[acyl-carrier protein] ⇌ a myristoyl-[acp] + (KDO)2-(palmitoleoyl)-lipid IVA  (intracellular)

246. MNXR23953_i, EC 1.3.1.9
   H(+) + NADH(2-) + a trans tetradec-2-enoyl-[acp] ⇌ a myristoyl-[acp] + NAD(+)  (intracellular)

247. MNXR63797_i, EC 2.3.1.41
   H(+) + a myristoyl-[acp] + malonyl-CoA ⇌ CoA + CO(2) + a 3-oxo-palmitoyl-[acp]  (intracellular)
   Genes: MetaCyc_GI4D_1341_MONOMER or MetaCyc_GI4D_1889_MONOMER or MetaCyc_GI4D_2791_MONOMER or MetaCyc_GI4D_3005_MONOMER

248. MNXR37885_i, EC 2.3.1.41
   CO(2) + a 3-oxo-palmitoyl-[acp] + holo-[acyl-carrier protein] ⇌ a myristoyl-[acp] + a malonyl-[acp]  (intracellular)

249. MNXR37790_i
   a 3-oxo-petroslinoyl-[acp] + CO(2) + holo-[acyl-carrier protein] ⇌ a Δ4-hexadecenoyl-[acp] + a malonyl-[acp]  (intracellular)

250. MNXR37884_i, EC 2.3.1.41
   CO(2) + a 3-oxo-myristoyl-[acp] + holo-[acyl-carrier protein] ⇌ a dodecanoyl-[acp] + a malonyl-[acp]  (intracellular)
   Genes: MetaCyc_GI4D_3005_MONOMER

251. MNXR24531_i, EC 2.3.1.41
   CoA + CO(2) + a 3-oxo-behenoyl-[acp] ⇌ icosanoyl-CoA(4-) + a malonyl-[acp]  (intracellular)
   Genes: MetaCyc_GI4D_1341_MONOMER or MetaCyc_GI4D_1889_MONOMER or MetaCyc_GI4D_1941_MONOMER or MetaCyc_GI4D_3005_MONOMER

252. MNXR64018_i, EC 2.3.1.41
   a cis-delta19-C38:1-[acp] + a malonyl-[acp] ⇌ a cis-delta21-3-oxo-C40:1-[acp] + CO(2) + holo-[acyl-carrier protein]  (intracellular)
   Genes: MetaCyc_GI4D_3005_MONOMER

253. MNXR64043_i, EC 1.1.1.100
   H(+) + a cis-delta21-3-oxo-C40:1-[acp] + NADPH ⇌ a cis-delta21-3-hydroxyC40:1-[acp] + NADP(+)  (intracellular)
   Genes: MetaCyc_GI4D_1343_MONOMER

254. MNXR23876_i, EC 1.3.1.39
   H(+) + NADPH + a trans dodec-2-enoyl-[acp] ⇌ NADP(+) + a dodecanoyl-[acp]  (intracellular)
   Genes: MetaCyc_GI4D_2791_MONOMER

255. MNXR23952_i, EC 1.3.1.9
   H(+) + NADH(2-) + a trans dodec-2-enoyl-[acp] ⇌ a dodecanoyl-[acp] + NAD(+)  (intracellular)

256. MNXR63796_i, EC 2.3.1.41
   H(+) + a dodecanoyl-[acp] + malonyl-CoA ⇌ CoA + CO(2) + a 3-oxo-myristoyl-[acp]  (intracellular)
   Genes: MetaCyc_GI4D_1341_MONOMER or MetaCyc_GI4D_1889_MONOMER or MetaCyc_GI4D_2791_MONOMER or MetaCyc_GI4D_3005_MONOMER

257. MNXR57132_i, EC 1.2.7.4
   H(+) + CO(2) + reduced ferredoxin ⇌ oxidized ferredoxin + H2O + carbon monoxide  (intracellular)

258. MNXR57577_i, EC 4.1.99.17
   3 H(+) + 5'-deoxyadenosine + formate + L-methionine zwitterion + 4-amino-2-methyl-5-phosphonatomethylpyrimidine(2-) + carbon monoxide ⇌ S-adenosyl-L-methionine + 5-amino-1-(5-phosphonato-D-ribosyl)imidazol-3-ium  (intracellular)
   Genes: MetaCyc_GI4D_2740_MONOMER

259. MNXR49698_i, EC 2.1.1.-
   S-adenosyl-L-homocysteine + a methylated methyl acceptor ⇌ S-adenosyl-L-methionine + a demethylated methyl acceptor  (intracellular)

260. MNXR64212_i, EC 2.1.1.35
   H(+) + S-adenosyl-L-homocysteine + a tRNA containing 5-methyluridine54 ⇌ S-adenosyl-L-methionine + a tRNA uridine54  (intracellular)
   Genes: MetaCyc_GI4D_2526_MONOMER

261. MNXR20781_i, EC 1.97.1.-
   S-adenosyl-L-methionine + an inactive ribonucleoside triphosphate reductase ⇌ an active ribonucleoside triphosphate reductase + 5'-deoxyadenosine + L-methionine zwitterion  (intracellular)
   Genes: MetaCyc_GI4D_2389_MONOMER

262. MNXR49917_i, EC 1.97.1.4
   S-adenosyl-L-methionine + a reduced flavodoxin + a [formate C acetyltransferase]-glycine ⇌ a [formate C acetyltransferase]-glycin -2-yl radical + a flavodoxin semiquinone + 5'-deoxyadenosine + L-methionine zwitterion  (intracellular)
   Genes: MetaCyc_GI4D_2132_MONOMER

263. MNXR49040_i, EC 2.8.1.6
   H(+) + biotin + 2 5'-deoxyadenosine + 2 L-methionine zwitterion + an unsulfurated sulfur acceptor ⇌ dethiobiotin(1-) + 2 S-adenosyl-L-methionine + S-sulfanyl-[acceptor]  (intracellular)
   Genes: MetaCyc_GI4D_769_MONOMER

264. MNXR37816_i, EC 2.1.1.131
   H(+) + S-adenosyl-L-methionine + cobalt-precorrin-3 ⇌ S-adenosyl-L-homocysteine + cobalt-precorrin-4  (intracellular)
   Genes: MetaCyc_GI4D_2365_MONOMER

265. MNXR24277_i
   S-adenosyl-L-homocysteine + a methylated ribosomal protein L11 ⇌ S-adenosyl-L-methionine + a non-methylated ribosomal protein L11  (intracellular)
   Genes: MetaCyc_GI4D_2098_MONOMER

266. R02961 (MNXR19359_i), EC 2.1.1.72
   H(+) + DNA-6-Methyl-Amino-Purines + S-adenosyl-L-homocysteine ⇌ DNA-Adenines + S-adenosyl-L-methionine  (intracellular)
   Genes: MetaCyc_GI4D_2100_MONOMER

267. MNXR24120_i, EC 2.4.99.17
   2 H(+) + an epoxyqueuosine34 in tRNA + adenine + L-methionine zwitterion ⇌ a 7-aminomethyl-7-deazaguanosine34 in tRNA + S-adenosyl-L-methionine  (intracellular)
   Genes: MetaCyc_GI4D_1785_MONOMER

268. MNXR63854_i, EC 2.4.2.29
   7-ammoniomethyl-7-deazaguanine + a guanine34 in tRNA ⇌ a 7-aminomethyl-7-deazaguanosine34 in tRNA + guanine  (intracellular)
   Genes: MetaCyc_GI4D_1605_MONOMER

269. MNXR24172_i, EC 3.2.2.1
   H2O + guanosine ⇌ aldehydo-D-ribose + guanine  (intracellular)

270. MNXR5507_i, EC 3.2.2.-
   H2O + cytidine ⇌ aldehydo-D-ribose + cytosine  (intracellular)

271. MNXR6175_i, EC 3.2.2.3
   H2O + uridine ⇌ uracil + aldehydo-D-ribose  (intracellular)

272. MNXR24255_i
   beta-D-ribose ⇌ aldehydo-D-ribose  (intracellular)

273. MNXR24137_i, EC 3.2.2.27
   uracil + an AP(apurinic or apyrimidinic) site created by glycosylic bond cleavage ⇌ a DNA with uracil  (intracellular)
   Genes: MetaCyc_GI4D_2441_MONOMER

274. MNXR62085_i, EC 2.4.2.29
   H(+) + queuine + a guanine34 in tRNA ⇌ guanine + queuosine at position 34 of a tRNA  (intracellular)
   Genes: MetaCyc_GI4D_1605_MONOMER

275. MNXR49556_i
   an epoxyqueuosine34 in tRNA ⇌ queuosine at position 34 of a tRNA  (intracellular)
   Genes: MetaCyc_GI4D_1358_MONOMER

276. MNXR57541_i, EC 2.1.1.221
   H(+) + S-adenosyl-L-homocysteine + N1-methylguanine9 in tRNA ⇌ guanine9 in tRNA + S-adenosyl-L-methionine  (intracellular)
   Genes: MetaCyc_GI4D_3063_MONOMER

277. MNXR57540_i, EC 2.1.1.228
   H(+) + S-adenosyl-L-homocysteine + N1-methylguanine37 in tRNA ⇌ guanine37 in tRNA + S-adenosyl-L-methionine  (intracellular)
   Genes: MetaCyc_GI4D_3063_MONOMER

278. MNXR710_i, EC 2.1.1.163
   H(+) + S-adenosyl-L-homocysteine + menaquinol-8 ⇌ S-adenosyl-L-methionine + 2-demethylmenaquinol-8  (intracellular)
   Genes: MetaCyc_GI4D_5_MONOMER or MetaCyc_GI4D_517_MONOMER or MetaCyc_GI4D_527_MONOMER or MetaCyc_GI4D_822_MONOMER

279. MNXR55224_i, EC 2.5.1.74
   H(+) + 1,4-dihydroxy-2-naphthoate + all-trans-Octaprenyl diphosphate ⇌ diphosphate(3-) + CO(2) + 2-demethylmenaquinol-8  (intracellular)
   Genes: MetaCyc_GI4D_1878_MONOMER

280. MNXR62608_i, EC 4.1.1.32
   CO(2) + phosphoenolpyruvate + IDP ⇌ ITP(3-) + oxaloacetate  (intracellular)
   Genes: MetaCyc_GI4D_744_MONOMER

281. MNXR22552_i, EC 1.1.1.-
   NADH(2-) + CO(2) + D-ribulose 5-phosphate(2-) ⇌ 6-phosphonatooxy-D-gluconate + NAD(+)  (intracellular)

282. MNXR20330_i, EC 1.3.1.9
   H(+) + NADH(2-) + a trans-2-enoyl-[acyl-carrier protein] ⇌ a 2,3,4-saturated fatty acyl-[acp] + NAD(+)  (intracellular)

283. MNXR20331_i, EC 1.3.1.10
   H(+) + a trans-2-enoyl-[acyl-carrier protein] + NADPH ⇌ NADP(+) + a 2,3,4-saturated fatty acyl-[acp]  (intracellular)
   Genes: MetaCyc_GI4D_2791_MONOMER

284. MNXR36837_i, EC 2.3.1.41
   CO(2) + a 3-oxoacyl-[acp] + holo-[acyl-carrier protein] ⇌ a 2,3,4-saturated fatty acyl-[acp] + a malonyl-[acp]  (intracellular)
   Genes: MetaCyc_GI4D_1941_MONOMER or MetaCyc_GI4D_2791_MONOMER or MetaCyc_GI4D_3005_MONOMER

285. RXN3O-1803
   a palmitoyl-[acp] + a malonyl-[acp] ⇌ a 3-oxo-stearoyl-[acp] + CO(2) + holo-[acyl-carrier protein]  (intracellular)
   Genes: MetaCyc_GI4D_3005_MONOMER

286. MNXR63788_i, EC 2.3.1.41
   H(+) + a palmitoyl-[acp] + malonyl-CoA ⇌ a 3-oxo-stearoyl-[acp] + CoA + CO(2)  (intracellular)
   Genes: MetaCyc_GI4D_1341_MONOMER or MetaCyc_GI4D_1889_MONOMER or MetaCyc_GI4D_3005_MONOMER

287. formate:acceptor oxidoreductase (MNXR57340_i), EC 1.1.99.33
   H(+) + formate + an oxidized electron acceptor ⇌ CO(2) + AH2  (intracellular)
   Genes: MetaCyc_GI4D_898_MONOMER

288. donor:hydrogen-peroxide oxidoreductase (MNXR59494_i), EC 1.11.1.16, 1.11.1.21, 1.11.1.7
   2 H2O + an oxidized electron acceptor ⇌ hydrogen peroxide + AH2  (intracellular)
   Genes: MetaCyc_GI4D_30_MONOMER

289. MNXR62678_i, EC 1.3.99.-
   3-oxo-23,24-bisnorchol-4-en-22-oyl-CoA + an oxidized electron acceptor ⇌ 3-oxo-23,24-bisnorchol-4,17(20)-dien-22-oyl-CoA + AH2  (intracellular)

290. MNXR22339_i, EC 4.2.1.-
   3-oxo-23,24-bisnorchol-4,17(20)-dien-22-oyl-CoA + H2O ⇌ 3-oxo-23,24-bisnorchol-4-en-17-ol-22-oyl-CoA  (intracellular)

291. MNXR62679_i, EC 2.3.1.-
   androstenedione + propanoyl-CoA ⇌ 3-oxo-23,24-bisnorchol-4-en-17-ol-22-oyl-CoA  (intracellular)

292. MNXR62673_i, EC 1.3.99.-
   3-oxochol-4-en-24-oyl-CoA + an oxidized electron acceptor ⇌ 3-oxochol-4,22-dien-24-oyl-CoA + AH2  (intracellular)

293. MNXR62671_i, EC 1.3.99.-
   AH2 + 3-oxocholest-4,24-dien-26-oyl-CoA ⇌ 3-oxocholest-4-en-26-oyl-CoA + an oxidized electron acceptor  (intracellular)

294. MNXR62670_i, EC 6.2.1.3
   2 H(+) + 3-oxocholest-4-en-26-oate + CoA + ATP ⇌ diphosphate(3-) + AMP + 3-oxocholest-4-en-26-oyl-CoA  (intracellular)
   Genes: MetaCyc_GI4D_1075_MONOMER

295. MNXR20176_i, EC 6.3.4.15
   a biotinylated [BCCP monomer] + diphosphate(3-) + AMP ⇌ a [biotin-carboxyl-carrier protein monomer] + ATP + biotin  (intracellular)
   Genes: MetaCyc_GI4D_2155_MONOMER or MetaCyc_GI4D_2472_MONOMER

296. MNXR24870_i, EC 2.7.7.59
   diphosphate(3-) + a uridylylated PII protein ⇌ a PII protein + UTP (3-)  (intracellular)
   Genes: MetaCyc_GI4D_2210_MONOMER

297. MNXR24364_i
   H2O + an oxidized flavodoxin + dUTP(3-) ⇌ UTP (3-) + a reduced flavodoxin  (intracellular)

298. MNXR24366_i
   H2O + dGTP(3-) + an oxidized flavodoxin ⇌ a reduced flavodoxin + GTP  (intracellular)

299. MNXR24363_i
   H2O + dCTP(3-) + an oxidized flavodoxin ⇌ a reduced flavodoxin + CTP(3-)  (intracellular)

300. MNXR24365_i
   H2O + dATP + an oxidized flavodoxin ⇌ ATP + a reduced flavodoxin  (intracellular)

301. MNXR63932_i, EC 2.7.7.41
   H(+) + a 1,2-diacylglycerol-3-phosphate + CTP(3-) ⇌ diphosphate(3-) + a CDP-2,3,4-saturated-diacylglycerol  (intracellular)
   Genes: MetaCyc_GI4D_3058_MONOMER

302. MNXR19589_i, EC 2.7.7.64
   diphosphate(3-) + UDP-sugar ⇌ UTP (3-) + a sugar-1-phosphate  (intracellular)
   Genes: MetaCyc_GI4D_1948_MONOMER

303. MNXR63935_i, EC 2.5.1.75
   Dimethylallyl diphosphate + polynucleotide ⇌ diphosphate(3-) + a tRNA containing N6-dimethylallyladenosine  (intracellular)
   Genes: MetaCyc_GI4D_1923_MONOMER

304. MNXR21418_i, EC 2.7.7.80
   a carboxy-adenylated small subunit of molybdopterin synthase + diphosphate(3-) ⇌ a small subunit of molybdopterin synthase + ATP  (intracellular)

305. MNXR63502_i, EC 2.7.7.75
   H(+) + ATP + molybdopterin(3-) ⇌ diphosphate(3-) + adenylyl-molybdopterin  (intracellular)

306. adenylyl-molybdopterin:molybdate molybdate transferase (AMP-forming) (MNXR61222_i), EC 2.10.1.1
   H(+) + molybdic acid + adenylyl-molybdopterin ⇌ 3 H(+) + AMP + H2O + MoO2-molybdopterin cofactor  (intracellular)
   Genes: MetaCyc_GI4D_337_MONOMER

307. MNXR22341_i, EC 6.2.1.3
   diphosphate(3-) + AMP + 3-[(3aS,4S,7aS)-7a-methyl-1,5-dioxo-octahydro-1H-inden-4-yl]propanoyl-CoA ⇌ CoA + ATP + 9,17-dioxo-1,2,3,4,10,19-hexanorandrostan-5-oate  (intracellular)